bile acid 7alpha-dehydroxylation in an organism or community that the file does not name
Subsystem of Faecimonas_sp017886705_corn_gapFilled_adapted (ParkinsonLab/Chicken_microbiome), a genome-scale metabolic model of an organism or community that the file does not name. It holds 6 reactions and 2 genes.

- NAD + Lithocholate <-> H+ + NADH + 3-Oxo-5beta-cholanate in the cytosol. 3alpha-Hydroxy-5beta-cholanate:NAD+ oxidoreductase (EC 1.1.1.52), encoded by k141_213_40084_41646.
- NAD + Cholate <-> H+ + NADH + (5beta,7alpha,12alpha)-7,12-dihydroxy-3-oxocholan-24-oate in the cytosol. 3,7,12-trioxo-5beta-cholanate dehydrogenase (EC 1.1.1.52), encoded by k141_213_40084_41646.
- H+ + NADH + 12-alpha-hydroxy-3 oxochol-4-enoate -> NAD + (5beta,12alpha)-12-hydroxy-3-oxocholan-24-oate in the cytosol. rxn43871_c0 (EC 1.3.1.114), encoded by k141_213_38930_40066.
- NAD + Deoxycholate <-> H+ + NADH + (5beta,12alpha)-12-hydroxy-3-oxocholan-24-oate in the cytosol. 3alpha-hydroxycholanate dehydrogenase (NAD+) utilizing DCA (EC 1.1.1.52), encoded by k141_213_40084_41646.
- NAD [cytosol] + Cholate [extracellular space] <-> H+ [cytosol] + NADH [cytosol] + (5beta,7alpha,12alpha)-7,12-dihydroxy-3-oxocholan-24-oate [extracellular space]. 3-alpha hydroxysteroid dehydrogenase, NAD+ dependent (EC 1.1.1.52), encoded by k141_213_40084_41646.
- H+ + NADH + 3-oxochol-4-en-24-oate-c0 -> NAD + 3-Oxo-5beta-cholanate in the cytosol. 3-dehydro-bile acid Δ4,6-reductase (EC 1.3.1.114), encoded by k141_213_38930_40066.

Genes: k141_213_40084_41646, k141_213_38930_40066